Vitamin B6 metabolism in Roseibacillus sp.
Subsystem of 2024856.0 (lanl/friendlyNets), a genome-scale metabolic model of Roseibacillus sp.. It holds 6 reactions and 5 genes.
The model file names no subsystems; reactions are grouped by the subsystem or pathway that their identifiers have in BiGG, VMH, KEGG or MetaCyc, so a group may be only a fragment of its pathway.

1. pyridoxine 5'-phosphate synthase, EC 2.6.99.2
   1-deoxy-D-xylulose5-phosphate + 3-Amino-2-oxopropyl phosphate → Phosphate + Pyridoxine phosphate + 2 H2O + H+  (cytosol)
   Genes: MCH2064004.1

2. Pyridoxine 5-phosphate:oxygen oxidoreductase (deaminating), EC 1.4.3.5
   O2 + Pyridoxine phosphate → Pyridoxal phosphate + H2O2  (cytosol)
   Genes: MCH2062618.1

3. Pyridoxamine-5'-phosphate:oxygen oxidoreductase (deaminating), EC 1.4.3.5
   Pyridoxamine phosphate + H2O + O2 → Pyridoxal phosphate + NH3 + H2O2  (cytosol)
   Genes: MCH2062618.1

4. NAD-dependent threonine 4-phosphate dehydrogenase, EC 1.1.1.262
   4-(Phosphonooxy)-threonine + NAD ⇌ 2-Amino-3-oxo-4-phosphonooxybutyrate + NADH + H+  (cytosol)
   Genes: MCH2062314.1

5. O-Phospho-4-hydroxy-L-threonine phospho-lyase (adding water), EC 4.2.3.1
   H2O + 4-(Phosphonooxy)-threonine → 4-Hydroxy-L-threonine + Phosphate  (cytosol)
   Genes: MCH2064309.1

6. O-Phospho-4-hydroxy-L-threonine:2-oxoglutarate aminotransferase, EC 2.6.1.52
   2-Oxoglutarate + 4-(Phosphonooxy)-threonine ⇌ 2-Oxo-3-hydroxy-4-phosphobutanoate + L-Glutamate  (cytosol)
   Genes: MCH2063523.1